output_orthofinder_from_UTI89 (PaulineGHG/aucomana): pyruvate fermentation to acetate IV
Organism: an organism or community that the file does not name
3 reactions and 8 genes.

1. acetate kinase
   ATP + acetate ⇌ ADP + acetyl phosphate  (cytosol)
   Genes: (ECIAI1_3264) or (ECIAI1_2371)

2. phosphate acetyltransferase
   phosphate + acetyl-CoA ⇌ acetyl phosphate + CoA  (cytosol)
   Genes: (ECIAI1_2506) or (ECIAI1_2372)

3. hypothetical protein
   formate + acetyl-CoA ⇌ pyruvate + CoA  (cytosol)
   Genes: (ECIAI1_0862) or (ECIAI1_0943) or (ECIAI1_3263) or (ECIAI1_4159)